One subsystem of bin23.mdl (vicru93/Community-scale-metabolic-modelling-in-AD), a genome-scale metabolic model of an organism or community that the file does not name: 9 reactions and 32 genes.
The model file names no subsystems; reactions are grouped by the subsystem or pathway that their identifiers have in BiGG, VMH, KEGG or MetaCyc, so a group may be only a fragment of its pathway.

- UTP + D-Tagatose 6-phosphate → UDP + H+ + D-Tagatose 1,6-biphosphate in the cytosol. UTP:D-Tagatose 6-phosphate 1-phosphotransferase (EC 2.7.1.11), encoded by PetrimonasSp_IBARAKI.CDS.1946_mRNA and PetrimonasSp_IBARAKI.CDS.423_mRNA and PetrimonasSp_IBARAKI.CDS.423 and PetrimonasSp_IBARAKI.CDS.1946. KEGG R03238; MetaNetX MNXR108040.
- ATP + D-Tagatose 6-phosphate ⇌ ADP + H+ + D-Tagatose 1,6-biphosphate in the cytosol. ATP:D-tagatose-6-phosphate 1-phosphotransferase (EC 2.7.1.11, 2.7.1.56, 2.7.1.144), encoded by PetrimonasSp_IBARAKI.CDS.1946_mRNA and PetrimonasSp_IBARAKI.CDS.423_mRNA and PetrimonasSp_IBARAKI.CDS.423 and PetrimonasSp_IBARAKI.CDS.1946. Rhea 12423, 12421; KEGG R03236; MetaNetX MNXR102509.
- ITP + D-Tagatose 6-phosphate ⇌ H+ + IDP + D-Tagatose 1,6-biphosphate in the cytosol. ITP:D-Tagatose 6-phosphate 1-phosphotransferase (EC 2.7.1.11), encoded by PetrimonasSp_IBARAKI.CDS.1946_mRNA and PetrimonasSp_IBARAKI.CDS.423_mRNA and PetrimonasSp_IBARAKI.CDS.423 and PetrimonasSp_IBARAKI.CDS.1946. KEGG R03239; MetaNetX MNXR108041.
- CTP + D-Tagatose 6-phosphate → H+ + CDP + D-Tagatose 1,6-biphosphate in the cytosol. CTP:D-Tagatose 6-phosphate 1-phosphotransferase (EC 2.7.1.11), encoded by PetrimonasSp_IBARAKI.CDS.1946_mRNA and PetrimonasSp_IBARAKI.CDS.423_mRNA and PetrimonasSp_IBARAKI.CDS.423 and PetrimonasSp_IBARAKI.CDS.1946. KEGG R03237; MetaNetX MNXR108039.
- UDP-glucose ⇌ UDP-galactose in the cytosol. UDPglucose 4-epimerase (EC 5.1.3.2), encoded by PetrimonasSp_IBARAKI.CDS.660_mRNA and PetrimonasSp_IBARAKI.CDS.2078 and PetrimonasSp_IBARAKI.CDS.2078_mRNA and PetrimonasSp_IBARAKI.CDS.1721_mRNA and PetrimonasSp_IBARAKI.CDS.660 and PetrimonasSp_IBARAKI.CDS.1721. Rhea 22171; KEGG R00291; MetaNetX MNXR138907, MNXR105057.
- H2O + N-Acetyl-D-galactosamine 6-phosphate ⇌ Acetate + D-Galactosamine 6-phosphate in the cytosol. N-Acetyl-D-galactosamine 6-phosphate amidohydrolase (EC 3.5.1.25), encoded by PetrimonasSp_IBARAKI.CDS.1203_mRNA and PetrimonasSp_IBARAKI.CDS.1203. Rhea 18150, 18152; KEGG R05168; MetaNetX MNXR109369.
- H2O + Lactose-6-phosphate → beta-D-Glucose + 6-Phospho-D-galactose in the cytosol. Lactose 6-phosphate 6-phosphogalactohydrolase (EC 3.2.1.85), encoded by PetrimonasSp_IBARAKI.CDS.1114_mRNA and PetrimonasSp_IBARAKI.CDS.1114. Rhea 42407; KEGG R03256, R06110; MetaNetX MNXR108051.
- H2O + LACT ⇌ Galactose + ALPHA-D-GLUCOSE in the cytosol. Lactose galactohydrolase (EC 3.2.1.108, 3.2.1.23), encoded by PetrimonasSp_IBARAKI.CDS.832_mRNA and PetrimonasSp_IBARAKI.CDS.832 and PetrimonasSp_IBARAKI.CDS.2382 and PetrimonasSp_IBARAKI.CDS.1519 and PetrimonasSp_IBARAKI.CDS.1120_mRNA and PetrimonasSp_IBARAKI.CDS.2218 and PetrimonasSp_IBARAKI.CDS.1120 and PetrimonasSp_IBARAKI.CDS.1219 and PetrimonasSp_IBARAKI.CDS.1519_mRNA and PetrimonasSp_IBARAKI.CDS.2382_mRNA and PetrimonasSp_IBARAKI.CDS.446 and PetrimonasSp_IBARAKI.CDS.1219_mRNA and PetrimonasSp_IBARAKI.CDS.2218_mRNA and PetrimonasSp_IBARAKI.CDS.446_mRNA and PetrimonasSp_IBARAKI.CDS.1856_mRNA and PetrimonasSp_IBARAKI.CDS.1856. KEGG R06098, R01678; MetaNetX MNXR101023.
- Galactose ⇌ alpha-D-Galactose in the cytosol. D-galactose 1-epimerase, encoded by PetrimonasSp_IBARAKI.CDS.2227_mRNA and PetrimonasSp_IBARAKI.CDS.2227. KEGG R10619; MetaNetX MNXR113944.

Subsystem: Galactose metabolism